Streptomycin biosynthesis in Eshraghiella crossota DSM 2876
Subsystem of . (ModelSEED/MicrobiomeNotebooks), a genome-scale metabolic model of Eshraghiella crossota DSM 2876. It holds 6 reactions and 7 genes.
The model file names no subsystems; reactions are grouped by the subsystem or pathway that their identifiers have in BiGG, VMH, KEGG or MetaCyc, so a group may be only a fragment of its pathway.

- Glucose-1-phosphate + TTP => PPi + dTDPglucose in the cytosol. dTTP:alpha-D-glucose-1-phosphate thymidylyltransferase (EC 2.7.7.24), encoded by HIHCLH_03915.
- dTDPglucose => H2O + dTDP-4-oxo-6-deoxy-D-glucose in the cytosol. dTDPglucose 4,6-hydro-lyase (EC 4.2.1.46), encoded by HIHCLH_02230 or HIHCLH_03910.
- dTDP-4-oxo-6-deoxy-D-glucose <=> dTDP-4-oxo-L-rhamnose in the cytosol. dTDP-4-dehydro-6-deoxy-D-glucose 3,5-epimerase (EC 5.1.3.13), encoded by HIHCLH_03920 or HIHCLH_11210.
- NADP + dTDP-rhamnose <=> NADPH + H+ + dTDP-4-oxo-L-rhamnose in the cytosol. dTDP-6-deoxy-L-mannose:NADP+ 4-oxidoreductase (EC 1.1.1.133), encoded by HIHCLH_11795.
- ATP + D-Glucose <=> ADP + H+ + D-glucose-6-phosphate in the cytosol. ATP:D-glucose 6-phosphotransferase (EC 2.7.1.1, 2.7.1.2), encoded by HIHCLH_02690.
- D-glucose-6-phosphate => Inositol 3-phosphate in the cytosol. 1D-myo-inositol-3-phosphate lyase (isomerizing) (EC 5.5.1.4), no gene assigned.

Genes: HIHCLH_03920, HIHCLH_11210, HIHCLH_02230, HIHCLH_03910, HIHCLH_03915, HIHCLH_02690, HIHCLH_11795